A KEGG organism pathway
Organism: Bacillus cereus AH187 (Prokaryotes > Bacteria > Bacilli > Bacillus)
Projected from a reference pathway through KEGG orthologs, so not all of it need apply to this organism.
Only part of this genome's gene assignments is listed here. (part 1 of 2)

## Reaction sequence 1
(1) beta-D-Glucose 6-phosphate <=> D-Glucono-1,5-lactone 6-phosphate. beta-D-Glucose 6-phosphate + NADP+ <=> D-Glucono-1,5-lactone 6-phosphate + NADPH + H+ (R02736, EC 1.1.1.363, 1.1.1.49). Catalysed by glucose-6-phosphate 1-dehydrogenase: zwf (BCAH187_A3414). Alternatively: beta-D-Glucose 6-phosphate + NAD+ <=> D-Glucono-1,5-lactone 6-phosphate + NADH + H+ (R10907, EC 1.1.1.363). Catalysed by glucose-6-phosphate 1-dehydrogenase: zwf.
(2) D-Glucono-1,5-lactone 6-phosphate <=> 6-Phospho-D-gluconate. D-Glucono-1,5-lactone 6-phosphate + H2O <=> 6-Phospho-D-gluconate (R02035, EC 3.1.1.31). Catalysed by 6-phosphogluconolactonase: BCAH187_A3408.
(3) 6-Phospho-D-gluconate <=> D-Ribulose 5-phosphate. 6-Phospho-D-gluconate + NADP+ <=> D-Ribulose 5-phosphate + CO2 + NADPH + H+ (R01528, EC 1.1.1.44). Catalysed by 6-phosphogluconate dehydrogenase: yqjI (BCAH187_A0208), BCAH187_A3412. Alternatively: 6-Phospho-D-gluconate + NAD+ <=> D-Ribulose 5-phosphate + CO2 + NADH + H+ (R10221, EC 1.1.1.343). Catalysed by 6-phosphogluconate dehydrogenase: yqjI, BCAH187_A3412.
(4) D-Ribulose 5-phosphate <=> D-Xylulose 5-phosphate (R01529, EC 5.1.3.1). Catalysed by ribulose-phosphate 3-epimerase: rpe (BCAH187_A3908).
(5) From the product of step 3: D-Ribulose 5-phosphate <=> D-Ribose 5-phosphate. D-Ribose 5-phosphate <=> D-Ribulose 5-phosphate (R01056, EC 5.3.1.6). Catalysed by ribose 5-phosphate isomerase A: rpiA (BCAH187_A2843); ribose 5-phosphate isomerase B: BCAH187_A5496.
(6) D-Ribose 5-phosphate + D-Xylulose 5-phosphate <=> Sedoheptulose 7-phosphate + D-Glyceraldehyde 3-phosphate. Sedoheptulose 7-phosphate + D-Glyceraldehyde 3-phosphate <=> D-Ribose 5-phosphate + D-Xylulose 5-phosphate (R01641, EC 2.2.1.1). Catalysed by transketolase: tkt1 (BCAH187_A3413), tkt2 (BCAH187_A3742).
(7) Sedoheptulose 7-phosphate + D-Glyceraldehyde 3-phosphate <=> D-Erythrose 4-phosphate + D-Fructose 6-phosphate (R08575, EC 2.2.1.2). Catalysed by transaldolase: BCAH187_A0799, BCAH187_A3411.
(8) D-Erythrose 4-phosphate + D-Xylulose 5-phosphate <=> D-Fructose 6-phosphate + D-Glyceraldehyde 3-phosphate. D-Fructose 6-phosphate + D-Glyceraldehyde 3-phosphate <=> D-Erythrose 4-phosphate + D-Xylulose 5-phosphate (R01067, EC 2.2.1.1). Catalysed by transketolase: tkt1, tkt2.
(9) D-Fructose 6-phosphate <=> alpha-D-Glucose 6-phosphate. alpha-D-Glucose 6-phosphate <=> D-Fructose 6-phosphate (R13199, EC 5.3.1.9). Catalysed by glucose-6-phosphate isomerase: pgi (BCAH187_A5042).
(10) alpha-D-Glucose 6-phosphate <=> beta-D-Glucose 6-phosphate (R02739, EC 5.3.1.9). Catalysed by glucose-6-phosphate isomerase: pgi.

## Reaction sequence 2 (genes listed for only part of it)
(1) Oxaloacetate + Propanoyl-CoA <=> 2-Methylcitrate. 2-Methylcitrate + CoA <=> Propanoyl-CoA + Oxaloacetate + H2O (R00931, EC 2.3.3.5). Catalysed by 2-methylcitrate synthase: citZ (BCAH187_A4720).
(2) 2-Methylcitrate <=> 2-Methyl-trans-aconitate. Reaction R11263.
(3) 2-Methyl-trans-aconitate <=> (Z)-But-2-ene-1,2,3-tricarboxylate. Reaction R11264.
- Alternative to steps 2-3: 2-Methylcitrate <=> (Z)-But-2-ene-1,2,3-tricarboxylate. 2-Methylcitrate <=> (Z)-But-2-ene-1,2,3-tricarboxylate + H2O (R04424, EC 4.2.1.79). Catalysed by 2-methylcitrate dehydratase: mmgE (BCAH187_A2451).
(4) (Z)-But-2-ene-1,2,3-tricarboxylate <=> (2S,3R)-3-Hydroxybutane-1,2,3-tricarboxylate. (2S,3R)-3-Hydroxybutane-1,2,3-tricarboxylate <=> (Z)-But-2-ene-1,2,3-tricarboxylate + H2O (R04425, EC 4.2.1.99). Catalysed by aconitate hydratase A / 2-methylisocitrate dehydratase: acnA (BCAH187_A3640).
(5) (2S,3R)-3-Hydroxybutane-1,2,3-tricarboxylate <=> Succinate. (2S,3R)-3-Hydroxybutane-1,2,3-tricarboxylate <=> Pyruvate + Succinate (R00409, EC 4.1.3.30). Catalysed by isocitrate/methylisocitrate lyase: aceA (BCAH187_A1287); methylisocitrate lyase: prpB (BCAH187_A2452).
(6) Succinate <=> Fumarate. Quinone + Succinate <=> Hydroquinone + Fumarate (R02164, EC 1.3.5.1). Catalysed by succinate dehydrogenase flavoprotein subunit: sdhA (BCAH187_A4645); succinate dehydrogenase iron-sulfur subunit: sdhB (BCAH187_A4644); succinate dehydrogenase cytochrome b subunit: sdhC (BCAH187_A4646).
(7) Fumarate <=> (S)-Malate. (S)-Malate <=> Fumarate + H2O (R01082, EC 4.2.1.2). Catalysed by fumarate hydratase, class I: fumA (BCAH187_A0539); fumarate hydratase, class II: fumC (BCAH187_A1895).
(8) (S)-Malate <=> Oxaloacetate. (S)-Malate + NAD+ <=> Oxaloacetate + NADH + H+ (R00342, EC 1.1.1.37). Catalysed by malate dehydrogenase: mdh (BCAH187_A4718). Alternatively: (S)-Malate + Quinone <=> Oxaloacetate + Hydroquinone (R00361, EC 1.1.5.4). Catalysed by malate dehydrogenase (quinone): mqo (BCAH187_A3012).

## Reaction sequence 3
(1) Acetyl-CoA <=> Acetyl phosphate. Acetyl-CoA + Orthophosphate <=> CoA + Acetyl phosphate (R00230, EC 2.3.1.8). Catalysed by phosphate acetyltransferase: pta (BCAH187_A5566).
(2) Acetyl phosphate <=> Acetate. ATP + Acetate <=> ADP + Acetyl phosphate (R00315, EC 2.7.2.1). Catalysed by acetate kinase: ackA (BCAH187_A4772).

## Reaction sequence 4 (genes listed for only part of it)
(1) CO2 + D-Ribulose 1,5-bisphosphate <=> 3-Phospho-D-glycerate. Reaction R00024.
(2) 3-Phospho-D-glycerate <=> 3-Phospho-D-glyceroyl phosphate. ATP + 3-Phospho-D-glycerate <=> ADP + 3-Phospho-D-glyceroyl phosphate (R01512, EC 2.7.2.3). Catalysed by phosphoglycerate kinase: pgk (BCAH187_A5287).
(3) 3-Phospho-D-glyceroyl phosphate <=> D-Glyceraldehyde 3-phosphate. D-Glyceraldehyde 3-phosphate + Orthophosphate + NAD+ <=> 3-Phospho-D-glyceroyl phosphate + NADH + H+ (R01061, EC 1.2.1.12, 1.2.1.59). Catalysed by glyceraldehyde 3-phosphate dehydrogenase (phosphorylating): gap2 (BCAH187_A5288); glyceraldehyde-3-phosphate dehydrogenase (NAD(P)+) (phosphorylating): gap1 (BCAH187_A4708). Alternatively: D-Glyceraldehyde 3-phosphate + Orthophosphate + NADP+ <=> 3-Phospho-D-glyceroyl phosphate + NADPH + H+ (R01063, EC 1.2.1.59). Catalysed by glyceraldehyde-3-phosphate dehydrogenase (NAD(P)+) (phosphorylating): gap1.
(4) D-Glyceraldehyde 3-phosphate <=> Glycerone phosphate (R01015, EC 5.3.1.1). Catalysed by triosephosphate isomerase (TIM): tpi (BCAH187_A5286).
(5) D-Glyceraldehyde 3-phosphate + Glycerone phosphate <=> D-Fructose 1,6-bisphosphate. D-Fructose 1,6-bisphosphate <=> Glycerone phosphate + D-Glyceraldehyde 3-phosphate (R01068, EC 4.1.2.13). Catalysed by fructose-bisphosphate aldolase, class II: fba2 (BCAH187_A5513).
(6) D-Fructose 1,6-bisphosphate <=> D-Fructose 6-phosphate. D-Fructose 1,6-bisphosphate + H2O <=> D-Fructose 6-phosphate + Orthophosphate (R00762, EC 3.1.3.11). Catalysed by fructose-1,6-bisphosphatase II: fbp1 (BCAH187_A5104), fbp2 (BCAH187_A5511).
(7) D-Fructose 6-phosphate + D-Glyceraldehyde 3-phosphate <=> D-Erythrose 4-phosphate + D-Xylulose 5-phosphate. Reaction R01067 (tkt1, tkt2), as in step 8 of reaction sequence 1.
(8) D-Erythrose 4-phosphate + Glycerone phosphate <=> Sedoheptulose 1,7-bisphosphate. Sedoheptulose 1,7-bisphosphate <=> Glycerone phosphate + D-Erythrose 4-phosphate (R01829, EC 4.1.2.13). Catalysed by fructose-bisphosphate aldolase, class II: fba2.
(9) From the product of step 7: D-Erythrose 4-phosphate + D-Fructose 6-phosphate <=> Sedoheptulose 7-phosphate + D-Glyceraldehyde 3-phosphate. Reaction R08575 (BCAH187_A0799, BCAH187_A3411), as in step 7 of reaction sequence 1.
(10) From the product of step 8: Sedoheptulose 1,7-bisphosphate <=> Sedoheptulose 7-phosphate. Reaction R01845.
(11) Sedoheptulose 7-phosphate + D-Glyceraldehyde 3-phosphate <=> D-Ribose 5-phosphate + D-Xylulose 5-phosphate. Reaction R01641 (tkt1, tkt2), as in step 6 of reaction sequence 1.
(12) D-Ribose 5-phosphate <=> D-Ribulose 5-phosphate. Reaction R01056 (rpiA, BCAH187_A5496), as in step 5 of reaction sequence 1.
(13) From the product of step 11: D-Xylulose 5-phosphate <=> D-Ribulose 5-phosphate. Reaction R01529 (rpe), as in step 4 of reaction sequence 1.
(14) D-Ribulose 5-phosphate <=> D-Ribulose 1,5-bisphosphate. Reaction R01523.

## Reaction sequence 5 (genes listed for only part of it)
(1) Acetyl-CoA <=> Pyruvate. 2 Reduced ferredoxin + Acetyl-CoA + CO2 + 2 H+ <=> 2 Oxidized ferredoxin + Pyruvate + CoA (R01196, EC 1.2.7.11). Catalysed by 2-oxoglutarate/2-oxoacid ferredoxin oxidoreductase subunit alpha: BCAH187_A3821; 2-oxoglutarate/2-oxoacid ferredoxin oxidoreductase subunit beta: BCAH187_A3820.
(2) Pyruvate <=> Phosphoenolpyruvate. Reaction R00199 or R00206.
(3) Phosphoenolpyruvate <=> Oxaloacetate. Reaction R00345.
- Alternative to steps 2-3: Pyruvate <=> Oxaloacetate. ATP + Pyruvate + HCO3- <=> ADP + Orthophosphate + Oxaloacetate (R00344, EC 6.4.1.1). Catalysed by pyruvate carboxylase: pyc (BCAH187_A4065).
(4) Oxaloacetate <=> (S)-Malate. Reaction R00342 (mdh), as in step 8 of reaction sequence 2.
(5) (S)-Malate <=> Fumarate. Reaction R01082 (fumA, fumC), as in step 7 of reaction sequence 2.
(6) Fumarate <=> Succinate. Reaction R02164 (sdhA, sdhB, sdhC), as in step 6 of reaction sequence 2.
(7) Succinate <=> Succinyl-CoA. ATP + Succinate + CoA <=> ADP + Orthophosphate + Succinyl-CoA (R00405, EC 6.2.1.5). Catalysed by succinyl-CoA synthetase alpha subunit: sucD (BCAH187_A3882); succinyl-CoA synthetase beta subunit: sucC (BCAH187_A3883).
(8) Succinyl-CoA <=> 2-Oxoglutarate. 2 Reduced ferredoxin + Succinyl-CoA + CO2 + 2 H+ <=> 2 Oxidized ferredoxin + 2-Oxoglutarate + CoA (R01197, EC 1.2.7.11, 1.2.7.3). Catalysed by 2-oxoglutarate/2-oxoacid ferredoxin oxidoreductase subunit alpha: BCAH187_A3821; 2-oxoglutarate/2-oxoacid ferredoxin oxidoreductase subunit beta: BCAH187_A3820.
(9) 2-Oxoglutarate <=> Isocitrate. Isocitrate + NADP+ <=> 2-Oxoglutarate + CO2 + NADPH + H+ (R00267, EC 1.1.1.42). Catalysed by isocitrate dehydrogenase: citC (BCAH187_A4719).
(10) Isocitrate <=> cis-Aconitate. Isocitrate <=> cis-Aconitate + H2O (R01900, EC 4.2.1.3). Catalysed by aconitate hydratase: acnA.
(11) cis-Aconitate <=> Citrate. Citrate <=> cis-Aconitate + H2O (R01325, EC 4.2.1.3). Catalysed by aconitate hydratase: acnA.
(12) Citrate <=> (3S)-Citryl-CoA. Reaction R01322.
(13) (3S)-Citryl-CoA <=> Oxaloacetate + Acetyl-CoA. Reaction R00354.

## Reaction sequence 6
(1) Sulfate <=> Adenylyl sulfate. ATP + Sulfate <=> Diphosphate + Adenylyl sulfate (R00529, EC 2.7.7.4). Catalysed by sulfate adenylyltransferase: sat (BCAH187_A1583).
(2) Adenylyl sulfate <=> 3'-Phosphoadenylyl sulfate. ATP + Adenylyl sulfate <=> ADP + 3'-Phosphoadenylyl sulfate (R00509, EC 2.7.1.25). Catalysed by adenylylsulfate kinase: cysC (BCAH187_A1584).
(3) 3'-Phosphoadenylyl sulfate <=> Sulfite. Thioredoxin + 3'-Phosphoadenylyl sulfate <=> Thioredoxin disulfide + Sulfite + Adenosine 3',5'-bisphosphate (R02021, EC 1.8.4.8). Catalysed by phosphoadenosine phosphosulfate reductase: cysH (BCAH187_A1582).
(4) Sulfite <=> Hydrogen sulfide. Hydrogen sulfide + 3 NADP+ + 3 H2O <=> Sulfite + 3 NADPH + 3 H+ (R00858, EC 1.8.1.2). Catalysed by sulfite reductase (NADPH) flavoprotein alpha-component: BCAH187_A4891.

## Reaction sequence 7
(1) Nitrate <=> Nitrite. Nitrite + Acceptor + H2O <=> Nitrate + Reduced acceptor (R00798, EC 1.7.99.-). Catalysed by nitrate reductase / nitrite oxidoreductase, alpha subunit: narG (BCAH187_A2275); nitrate reductase / nitrite oxidoreductase, beta subunit: narH (BCAH187_A2276); nitrate reductase gamma subunit: narI (BCAH187_A2278).
(2) Nitrite <=> Ammonia. Ammonia + 2 H2O + 6 Oxidized ferredoxin <=> Nitrite + 6 Reduced ferredoxin + 6 H+ (R00790, EC 1.7.7.1). Catalysed by ferredoxin-nitrite reductase: BCAH187_A1585. Alternatively: Ammonia + 3 NAD+ + 2 H2O <=> Nitrite + 3 NADH + 3 H+ (R00787, EC 1.7.1.4). Catalysed by nitrite reductase [NAD(P)H] small subunit: nirD (BCAH187_A2292); nitrite reductase [NAD(P)H] large subunit: nirB (BCAH187_A2293). Alternatively: Ammonia + 3 NADP+ + 2 H2O <=> Nitrite + 3 NADPH + 3 H+ (R00789, EC 1.7.1.4). Catalysed by nitrite reductase [NAD(P)H] small subunit: nirD; nitrite reductase [NAD(P)H] large subunit: nirB.

## Further reactions
- Acetyl-CoA <=> Malonyl-CoA. ATP + Acetyl-CoA + HCO3- <=> ADP + Orthophosphate + Malonyl-CoA (R00742, EC 6.4.1.2). Catalysed by acetyl-CoA carboxylase, biotin carboxylase subunit: BCAH187_A2604, accC (BCAH187_A4314); acetyl-CoA carboxylase carboxyl transferase subunit alpha: accA (BCAH187_A4726); acetyl-CoA carboxylase carboxyl transferase subunit beta: accD (BCAH187_A4727); acetyl-CoA carboxylase biotin carboxyl carrier protein: BCAH187_A2605, accB (BCAH187_A4315).
- (S)-Methylmalonyl-CoA <=> (R)-Methylmalonyl-CoA. (R)-Methylmalonyl-CoA <=> (S)-Methylmalonyl-CoA (R02765, EC 5.1.99.1). Catalysed by methylmalonyl-CoA/ethylmalonyl-CoA epimerase: BCAH187_A2017.
- Crotonoyl-CoA <=> (S)-3-Hydroxybutanoyl-CoA. (S)-3-Hydroxybutanoyl-CoA <=> Crotonoyl-CoA + H2O (R03026, EC 4.2.1.17). Catalysed by enoyl-CoA hydratase: BCAH187_A4652.
- (S)-3-Hydroxybutanoyl-CoA <=> Acetoacetyl-CoA. (S)-3-Hydroxybutanoyl-CoA + NAD+ <=> Acetoacetyl-CoA + NADH + H+ (R01975, EC 1.1.1.35). Catalysed by 3-hydroxyacyl-CoA dehydrogenase: BCAH187_A5156.
- Acetoacetyl-CoA <=> Acetyl-CoA. 2 Acetyl-CoA <=> CoA + Acetoacetyl-CoA (R00238, EC 2.3.1.16, 2.3.1.9). Catalysed by acetyl-CoA C-acetyltransferase: BCAH187_A3657, BCAH187_A4150, BCAH187_A5522; acetyl-CoA acyltransferase: BCAH187_A5155.
- Catechol <=> 2-Hydroxymuconate semialdehyde. Catechol + Oxygen <=> 2-Hydroxymuconate semialdehyde (R00816, EC 1.13.11.2). Catalysed by catechol 2,3-dioxygenase: BCAH187_A3546, BCAH187_A4491.
- 2-Hydroxymuconate <=> gamma-Oxalocrotonate (R03966, EC 5.3.2.6). Catalysed by 4-oxalocrotonate tautomerase: BCAH187_A3425, BCAH187_A5556.
- Acetaldehyde <=> Acetyl-CoA. Acetaldehyde + CoA + NAD+ <=> Acetyl-CoA + NADH + H+ (R00228, EC 1.2.1.10). Catalysed by acetaldehyde dehydrogenase / alcohol dehydrogenase: BCAH187_A4504.
- 4-Methylcatechol <=> 2-Hydroxy-5-methyl-cis,cis-muconic semialdehyde. 4-Methylcatechol + Oxygen <=> 2-Hydroxy-5-methyl-cis,cis-muconic semialdehyde (R05295, EC 1.13.11.2). Catalysed by catechol 2,3-dioxygenase: BCAH187_A3546, BCAH187_A4491.
- 2-Hydroxy-5-methyl-cis,cis-muconate <=> 2-Oxo-5-methyl-cis-muconate (R05389, EC 5.3.2.6). Catalysed by 4-oxalocrotonate tautomerase: BCAH187_A3425, BCAH187_A5556.
- Acetoacetyl-CoA <=> (R)-3-Hydroxybutanoyl-CoA. (R)-3-Hydroxybutanoyl-CoA + NADP+ <=> Acetoacetyl-CoA + NADPH + H+ (R01977, EC 1.1.1.36). Catalysed by acetoacetyl-CoA reductase: phbB (BCAH187_A1470).
- (R)-3-Hydroxybutanoyl-CoA <=> Crotonoyl-CoA. (R)-3-Hydroxybutanoyl-CoA <=> Crotonoyl-CoA + H2O (R03027, EC 4.2.1.55). Catalysed by 3-hydroxybutyryl-CoA dehydratase: BCAH187_A1466.
- (2S)-Ethylmalonyl-CoA <=> (2R)-Ethylmalonyl-CoA (R09979, EC 5.1.99.1). Catalysed by methylmalonyl-CoA/ethylmalonyl-CoA epimerase: BCAH187_A2017.
- Oxaloacetate + Acetyl-CoA <=> Citrate. Citrate + CoA <=> Acetyl-CoA + H2O + Oxaloacetate (R00351, EC 2.3.3.1, 2.3.3.5). Catalysed by citrate synthase: mmgD (BCAH187_A2450), citZ.
- Isocitrate <=> Oxalosuccinate. Isocitrate + NADP+ <=> Oxalosuccinate + NADPH + H+ (R01899, EC 1.1.1.42). Catalysed by isocitrate dehydrogenase: citC.
- Oxalosuccinate <=> 2-Oxoglutarate. Oxalosuccinate <=> 2-Oxoglutarate + CO2 (R00268, EC 1.1.1.42). Catalysed by isocitrate dehydrogenase: citC.
- 2-Oxoglutarate <=> L-Glutamate. L-Glutamate + NADP+ + H2O <=> 2-Oxoglutarate + Ammonia + NADPH + H+ (R00248, EC 1.4.1.13). Catalysed by glutamate synthase (NADPH) large chain: BCAH187_A0586.
- 5-Aminopentanoate <=> 5-Oxopentanoate. 5-Aminopentanoate + 2-Oxoglutarate <=> 5-Oxopentanoate + L-Glutamate (R02274, EC 2.6.1.48). Catalysed by 4-aminobutyrate aminotransferase / (S)-3-amino-2-methylpropionate transaminase / 5-aminovalerate transaminase: gabT (BCAH187_A0399).
- 5-Oxopentanoate <=> Glutarate. 5-Oxopentanoate + NAD+ + H2O <=> Glutarate + NADH + H+ (R02401, EC 1.2.1.20). Catalysed by succinate-semialdehyde dehydrogenase / glutarate-semialdehyde dehydrogenase: gabD (BCAH187_A0401).
- L-Lysine <=> D-Lysine (R00460, EC 5.1.1.10). Catalysed by amino-acid racemase: BCAH187_A2335, BCAH187_A4889.
- Glycine <=> L-Serine. 5,10-Methylenetetrahydrofolate + Glycine + H2O <=> Tetrahydrofolate + L-Serine (R00945, EC 2.1.2.1). Catalysed by glycine hydroxymethyltransferase: glyA (BCAH187_A5494).
- Hydroxypyruvate <=> D-Glycerate. D-Glycerate + NAD+ <=> Hydroxypyruvate + NADH + H+ (R01388, EC 1.1.1.81). Catalysed by glyoxylate/hydroxypyruvate/2-ketogluconate reductase: BCAH187_A5047.
- D-Glycerate <=> 2-Phospho-D-glycerate. D-Glycerate + ATP <=> 2-Phospho-D-glycerate + ADP (R08572, EC 2.7.1.165). Catalysed by glycerate 2-kinase: BCAH187_A0197.
- 2-Phospho-D-glycerate <=> Phosphoenolpyruvate. 2-Phospho-D-glycerate <=> Phosphoenolpyruvate + H2O (R00658, EC 4.2.1.11). Catalysed by enolase 1/2/3: eno (BCAH187_A5284).
- 2-Hydroxy-6-ketononatrienedioate <=> 2-Hydroxy-2,4-pentadienoate. 2-Hydroxy-6-ketononatrienedioate + H2O <=> 2-Hydroxy-2,4-pentadienoate + Fumarate (R06789, EC 3.7.1.14). Catalysed by 2-hydroxy-6-oxonona-2,4-dienedioate hydrolase: BCAH187_A3313.
- (3S)-3-Hydroxyadipyl-CoA <=> 3-Oxoadipyl-CoA. (3S)-3-Hydroxyadipyl-CoA + NAD+ <=> 3-Oxoadipyl-CoA + NADH + H+ (R06941, EC 1.1.1.157). Catalysed by 3-hydroxybutyryl-CoA dehydrogenase: BCAH187_A5521.
- 3-Oxoadipyl-CoA <=> Succinyl-CoA. Succinyl-CoA + Acetyl-CoA <=> CoA + 3-Oxoadipyl-CoA (R00829, EC 2.3.1.16). Catalysed by acetyl-CoA acyltransferase: BCAH187_A5155.
- Acetate <=> Acetyl-CoA. ATP + Acetate + CoA <=> AMP + Diphosphate + Acetyl-CoA (R00235, EC 6.2.1.1). Catalysed by acetyl-CoA synthetase: BCAH187_A2609, BCAH187_A4780, acsA (BCAH187_A4797).
- Formate + Tetrahydrofolate <=> 10-Formyltetrahydrofolate. Tetrahydrofolate + Formate + ATP <=> ADP + Orthophosphate + 10-Formyltetrahydrofolate (R00943, EC 6.3.4.3). Catalysed by formate--tetrahydrofolate ligase: fhs (BCAH187_A2201).
- 10-Formyltetrahydrofolate <=> 5,10-Methenyltetrahydrofolate. 5,10-Methenyltetrahydrofolate + H2O <=> 10-Formyltetrahydrofolate + H+ (R01655, EC 3.5.4.9). Catalysed by methylenetetrahydrofolate dehydrogenase (NADP+) / methenyltetrahydrofolate cyclohydrolase: folD (BCAH187_A4311).
- 5,10-Methenyltetrahydrofolate <=> 5,10-Methylenetetrahydrofolate. 5,10-Methylenetetrahydrofolate + NADP+ <=> 5,10-Methenyltetrahydrofolate + NADPH (R01220, EC 1.5.1.5). Catalysed by methylenetetrahydrofolate dehydrogenase (NADP+) / methenyltetrahydrofolate cyclohydrolase: folD.
- 5,10-Methylenetetrahydrofolate <=> 5-Methyltetrahydrofolate. 5-Methyltetrahydrofolate + NAD+ <=> 5,10-Methylenetetrahydrofolate + NADH + H+ (R07168, EC 1.5.1.54). Catalysed by methionine synthase / methylenetetrahydrofolate reductase (NADH): BCAH187_A4386.
- (2R)-3-Sulfolactate <=> 3-Sulfopyruvate. (2R)-3-Sulfolactate + NAD+ <=> 3-Sulfopyruvate + NADH + H+ (R07136, EC 1.1.1.37). Catalysed by malate dehydrogenase: mdh.
- L-Aspartate <=> 4-Phospho-L-aspartate. ATP + L-Aspartate <=> ADP + 4-Phospho-L-aspartate (R00480, EC 2.7.2.4). Catalysed by aspartate kinase: dapG1 (BCAH187_A1932), dapG2 (BCAH187_A3847).
- 4-Phospho-L-aspartate <=> L-Aspartate 4-semialdehyde. L-Aspartate 4-semialdehyde + Orthophosphate + NADP+ <=> 4-Phospho-L-aspartate + NADPH + H+ (R02291, EC 1.2.1.11). Catalysed by aspartate-semialdehyde dehydrogenase: asd1 (BCAH187_A2530), asd2 (BCAH187_A3848).
- 2-Dehydro-3-deoxy-D-gluconate <=> 2-Dehydro-3-deoxy-6-phospho-D-gluconate. ATP + 2-Dehydro-3-deoxy-D-gluconate <=> ADP + 2-Dehydro-3-deoxy-6-phospho-D-gluconate (R01541, EC 2.7.1.45). Catalysed by 2-dehydro-3-deoxygluconokinase: BCAH187_A4985.
- 3-Oxopropanoate <=> Acetyl-CoA. 3-Oxopropanoate + CoA + NAD+ <=> Acetyl-CoA + CO2 + NADH + H+ (R00705, EC 1.2.1.18, 1.2.1.27). Catalysed by malonate-semialdehyde dehydrogenase (acetylating) / methylmalonate-semialdehyde dehydrogenase: mmsA1 (BCAH187_A2455).
- 3-Oxopropanoate <=> Acetyl-CoA. 3-Oxopropanoate + CoA + NADP+ <=> Acetyl-CoA + CO2 + NADPH + H+ (R00706, EC 1.2.1.18). Catalysed by malonate-semialdehyde dehydrogenase (acetylating) / methylmalonate-semialdehyde dehydrogenase: mmsA1.
- Glycerone <=> Glycerone phosphate. ATP + Glycerone <=> ADP + Glycerone phosphate (R01011, EC 2.7.1.29). Catalysed by triose/dihydroxyacetone kinase / FAD-AMP lyase (cyclizing): dhaK (BCAH187_A1132).
- D-Fructose 6-phosphate <=> D-Fructose 1,6-bisphosphate. ATP + D-Fructose 6-phosphate <=> ADP + D-Fructose 1,6-bisphosphate (R00756, EC 2.7.1.11). Catalysed by 6-phosphofructokinase 1: pfkA (BCAH187_A4725).
- Oxaloacetate <=> Phosphoenolpyruvate. ATP + Oxaloacetate <=> ADP + Phosphoenolpyruvate + CO2 (R00341, EC 4.1.1.49). Catalysed by phosphoenolpyruvate carboxykinase (ATP): pckA (BCAH187_A4906).
- Nitrate <=> Nitrite. Nitrate + Hydroquinone <=> Nitrite + Quinone + H2O (R09497, EC 1.7.5.1). Catalysed by nitrate reductase / nitrite oxidoreductase, alpha subunit: narG; nitrate reductase / nitrite oxidoreductase, beta subunit: narH; nitrate reductase gamma subunit: narI.
- Thiosulfate <=> Tetrathionate. 2 Thiosulfate + Decylubiquinone <=> Tetrathionate + Decylubiquinol (R07177, EC 1.8.5.2). Catalysed by thiosulfate dehydrogenase (quinone) large subunit: BCAH187_A0211, BCAH187_A4482.
- Acetaldehyde <=> Acetate. Acetaldehyde + NAD+ + H2O <=> Acetate + NADH + H+ (R00710, EC 1.2.1.3). Catalysed by aldehyde dehydrogenase (NAD+): BCAH187_A1438, BCAH187_A2882, BCAH187_A3572, BCAH187_A3579.
- Glycolate <=> Glyoxylate. Glycolate + NADP+ <=> Glyoxylate + NADPH + H+ (R00465, EC 1.1.1.79). Catalysed by glyoxylate/hydroxypyruvate/2-ketogluconate reductase: BCAH187_A5047.
- Glycolate <=> Glyoxylate. Glycolate + Oxygen <=> Glyoxylate + Hydrogen peroxide (R00475, EC 1.1.3.15). Catalysed by glycolate dehydrogenase FAD-linked subunit: BCAH187_A0418, glcD (BCAH187_A1450); glycolate dehydrogenase iron-sulfur subunit: BCAH187_A1449.
- Glycolate <=> Glyoxylate. Glycolate + Acceptor <=> Glyoxylate + Reduced acceptor (R00476, EC 1.1.99.14). Catalysed by glycolate dehydrogenase FAD-linked subunit: BCAH187_A0418, glcD; glycolate dehydrogenase iron-sulfur subunit: BCAH187_A1449.
- Succinate + 2-Hydroxy-2,4-pentadienoate <=> 2-Hydroxy-6-oxonona-2,4-diene-1,9-dioate. 2-Hydroxy-2,4-pentadienoate + Succinate <=> 2-Hydroxy-6-oxonona-2,4-diene-1,9-dioate + H2O (R02603, EC 3.7.1.14). Catalysed by 2-hydroxy-6-oxonona-2,4-dienedioate hydrolase: BCAH187_A3313.
- Succinate <=> Succinyl-CoA. Succinyl-CoA + Acetate <=> Acetyl-CoA + Succinate (R10343, EC 2.8.3.18). Catalysed by succinyl-CoA:acetate CoA-transferase: BCAH187_A1978.
- (S)-Malate <=> Glyoxylate. (S)-Malate + CoA <=> Acetyl-CoA + H2O + Glyoxylate (R00472, EC 2.3.3.9). Catalysed by malate synthase: aceB (BCAH187_A1286).
- Pyruvate <=> Phosphoenolpyruvate. ATP + Pyruvate <=> ADP + Phosphoenolpyruvate (R00200, EC 2.7.1.40). Catalysed by pyruvate kinase: pykA1 (BCAH187_A3360), pyk (BCAH187_A4724).
- Phosphonoacetaldehyde <=> Acetaldehyde. Phosphonoacetaldehyde + H2O <=> Acetaldehyde + Orthophosphate (R00747, EC 3.11.1.1). Catalysed by phosphonoacetaldehyde hydrolase: phnX (BCAH187_A1480).

Name of this pathway: Microbial metabolism in diverse environments - Bacillus cereus AH187
KEGG pathway bcr01120
Class: Pathway map
